Cell Envelope Biosynthesis in Pseudomonas putida KT2440
Subsystem of m9-EX_fer_e:2.91Context_Model (extrevaro/e-merlin), a genome-scale metabolic model of Pseudomonas putida KT2440. It holds 90 reactions and 42 genes.
The model file names no subsystems; reactions are grouped by the subsystem or pathway that their identifiers have in BiGG, VMH, KEGG or MetaCyc, so a group may be only a fragment of its pathway.

1. Ethanolamine ammonia-lyase (ETHAAL), EC 4.3.1.7
   Ethanolamine => Acetaldehyde + Ammonium  (cytosol)
   Genes: PP_0542 and PP_0543

2. Fatty-acid-CoA ligase (decanoate transport via vectoral Co-A coupling) (FACOAL100t2pp)
   ATP C10H12N5O13P3 [cytosol] + CoA [cytosol] + Decanoate (n-C10:0) [periplasm] + H+ [periplasm] => AMP C10H12N5O7P [cytosol] + Decanoyl-CoA (n-C10:0CoA) [cytosol] + H+ [cytosol] + Diphosphate [cytosol]
   Genes: PP_2213 or PP_4549 or PP_4550

3. Fatty-acid-CoA ligase (dodecanoate transport via vectoral Co-A coupling) (FACOAL120t2pp)
   ATP C10H12N5O13P3 [cytosol] + CoA [cytosol] + Dodecanoate (n-C12:0) [periplasm] + H+ [periplasm] => AMP C10H12N5O7P [cytosol] + Dodecanoyl-CoA (n-C12:0CoA) [cytosol] + H+ [cytosol] + Diphosphate [cytosol]
   Genes: PP_2213 or PP_4549 or PP_4550

4. Fatty-acid-CoA ligase (tetradecanoate transport via vectoral Co-A coupling) (FACOAL140t2pp)
   ATP C10H12N5O13P3 [cytosol] + CoA [cytosol] + H+ [periplasm] + Tetradecanoate (n-C14:0) [periplasm] => AMP C10H12N5O7P [cytosol] + H+ [cytosol] + Diphosphate [cytosol] + Tetradecanoyl-CoA (n-C14:0CoA) [cytosol]
   Genes: PP_2213 or PP_4549 or PP_4550

5. Fatty-acid-CoA ligase (tetradecenoate transport via vectoral Co-A coupling) (FACOAL141t2pp)
   ATP C10H12N5O13P3 [cytosol] + CoA [cytosol] + H+ [periplasm] + Tetradecenoate (n-C14:1) [periplasm] => AMP C10H12N5O7P [cytosol] + H+ [cytosol] + Diphosphate [cytosol] + Tetradecenoyl-CoA (n-C14:1CoA) [cytosol]
   Genes: PP_2213 or PP_4549 or PP_4550

6. Fatty-acid-CoA ligase (hexadecanoate transport via vectoral Co-A coupling) (FACOAL160t2pp)
   ATP C10H12N5O13P3 [cytosol] + CoA [cytosol] + H+ [periplasm] + Hexadecanoate (n-C16:0) [periplasm] => AMP C10H12N5O7P [cytosol] + H+ [cytosol] + Palmitoyl-CoA (n-C16:0CoA) [cytosol] + Diphosphate [cytosol]
   Genes: PP_2213 or PP_4549 or PP_4550

7. Fatty-acid-CoA thioesterase (hexadecanoate) (FACOAE160), EC 3.1.2.2, 3.1.2.22
   H2O + Palmitoyl-CoA (n-C16:0CoA) => CoA + H+ + Hexadecanoate (n-C16:0)  (cytosol)
   Genes: PP_0418 or PP_4762

8. Fatty-acid-CoA ligase (hexadecenoate transport via vectoral Co-A coupling) (FACOAL161t2pp)
   ATP C10H12N5O13P3 [cytosol] + CoA [cytosol] + H+ [periplasm] + Hexadecenoate (n-C16:1) [periplasm] => AMP C10H12N5O7P [cytosol] + H+ [cytosol] + Hexadecenoyl-CoA (n-C16:1CoA) [cytosol] + Diphosphate [cytosol]
   Genes: PP_2213 or PP_4549 or PP_4550

9. Fatty-acid-CoA ligase (octadecanoate transport via vectoral Co-A coupling) (FACOAL180t2pp)
   ATP C10H12N5O13P3 [cytosol] + CoA [cytosol] + H+ [periplasm] + Octadecanoate (n-C18:0) [periplasm] => AMP C10H12N5O7P [cytosol] + H+ [cytosol] + Diphosphate [cytosol] + Stearoyl-CoA (n-C18:0CoA) [cytosol]
   Genes: PP_2213 or PP_4549 or PP_4550

10. Fatty-acid-CoA ligase (octadecenoate transport via vectoral Co-A coupling) (FACOAL181t2pp)
   ATP C10H12N5O13P3 [cytosol] + CoA [cytosol] + H+ [periplasm] + Octadecenoate (n-C18:1) [periplasm] => AMP C10H12N5O7P [cytosol] + H+ [cytosol] + Octadecenoyl-CoA (n-C18:1CoA) [cytosol] + Diphosphate [cytosol]
   Genes: PP_2213 or PP_4549 or PP_4550

11. Fatty-acid-CoA ligase (hexanoate transport via vectoral Co-A coupling) (FACOAL60t2pp)
   ATP C10H12N5O13P3 [cytosol] + CoA [cytosol] + H+ [periplasm] + Hexanoate (n-C6:0) [periplasm] => AMP C10H12N5O7P [cytosol] + H+ [cytosol] + Hexanoyl-CoA (n-C6:0CoA) [cytosol] + Diphosphate [cytosol]
   Genes: PP_2213 or PP_4549 or PP_4550

12. Fatty-acid-CoA ligase (octanoate transport via vectoral Co-A coupling) (FACOAL80t2pp)
   ATP C10H12N5O13P3 [cytosol] + CoA [cytosol] + H+ [periplasm] + Octanoate (n-C8:0) [periplasm] => AMP C10H12N5O7P [cytosol] + H+ [cytosol] + Octanoyl-CoA (n-C8:0CoA) [cytosol] + Diphosphate [cytosol]
   Genes: PP_2213 or PP_4549 or PP_4550

13. Glucosamine-1-phosphate N-acetyltransferase (G1PACT), EC 2.3.1.157, 2.3.1.4
   Acetyl-CoA + D-Glucosamine 1-phosphate => N-Acetyl-D-glucosamine 1-phosphate + CoA + H+  (cytosol)
   Genes: PP_5411

14. UDP-N-acetylglucosamine diphosphorylase (UAGDP), EC 2.7.7.23
   N-Acetyl-D-glucosamine 1-phosphate + H+ + UTP C9H11N2O15P3 => Diphosphate + UDP-N-acetyl-D-glucosamine  (cytosol)
   Genes: PP_5411

15. UDP-N-acetylglucosamine 2-epimerase (UAG2E), EC 5.1.3.14
   UDP-N-acetyl-D-glucosamine <=> UDP-N-acetyl-D-mannosamine  (cytosol)
   Genes: PP_1811

16. UDP-N-acetylglucosamine 1-carboxyvinyltransferase (UAGCVT), EC 2.5.1.7
   Phosphoenolpyruvate + UDP-N-acetyl-D-glucosamine => Phosphate + UDP-N-acetyl-3-O-(1-carboxyvinyl)-D-glucosamine  (cytosol)
   Genes: PP_0964

17. UDP-N-acetylenolpyruvoylglucosamine reductase (UAPGR), EC 1.3.1.98
   H+ + NADPH + UDP-N-acetyl-3-O-(1-carboxyvinyl)-D-glucosamine => NADP+ + UDP-N-acetylmuramate  (cytosol)
   Genes: PP_1904 or PP_3745

18. UDP-N-acetylmuramoyl-L-alanine synthetase (UAMAS), EC 6.3.2.8
   L-Alanine + ATP C10H12N5O13P3 + UDP-N-acetylmuramate => ADP C10H12N5O10P2 + H+ + Phosphate + UDP-N-acetylmuramoyl-L-alanine  (cytosol)
   Genes: PP_0547 or PP_1338

19. UDP-N-acetylmuramoyl-L-alanyl-D-glutamate synthetase (UAMAGS), EC 6.3.2.9
   ATP C10H12N5O13P3 + D-Glutamate + UDP-N-acetylmuramoyl-L-alanine => ADP C10H12N5O10P2 + H+ + Phosphate + UDP-N-acetylmuramoyl-L-alanyl-D-glutamate  (cytosol)
   Genes: PP_1335

20. UDP-N-acetylmuramoyl-L-alanyl-D-glutamyl-meso-2,6-diaminopimelate synthetase (UAAGDS), EC 6.3.2.13
   Meso-2,6-Diaminoheptanedioate + ATP C10H12N5O13P3 + UDP-N-acetylmuramoyl-L-alanyl-D-glutamate => ADP C10H12N5O10P2 + H+ + Phosphate + UDP-N-acetylmuramoyl-L-alanyl-D-gamma-glutamyl-meso-2,6-diaminopimelate  (cytosol)
   Genes: PP_1332

21. UDP-N-acetylmuramoyl-L-alanyl-D-glutamyl-meso-2,6-diaminopimeloyl-D-alanyl-D-alanine synthetase (UGMDDS), EC 6.3.2.10
   D-Alanyl-D-alanine + ATP C10H12N5O13P3 + UDP-N-acetylmuramoyl-L-alanyl-D-gamma-glutamyl-meso-2,6-diaminopimelate => ADP C10H12N5O10P2 + H+ + Phosphate + UDP-N-acetylmuramoyl-L-alanyl-D-glutamyl-meso-2,6-diaminopimeloyl-D-alanyl-D-alanine  (cytosol)
   Genes: PP_1333

22. Phospho-N-acetylmuramoyl-pentapeptide-transferase (meso-2,6-diaminopimelate) (PAPPT3), EC 2.7.8.13
   Undecaprenyl phosphate + UDP-N-acetylmuramoyl-L-alanyl-D-glutamyl-meso-2,6-diaminopimeloyl-D-alanyl-D-alanine => Undecaprenyl-diphospho-N-acetylmuramoyl-L-alanyl-D-glutamyl-meso-2,6-diaminopimeloyl-D-alanyl-D-alanine + UMP C9H11N2O9P  (cytosol)
   Genes: PP_1334

23. UDP-N-acetylglucosamine-N-acetylmuramyl-(pentapeptide)pyrophosphoryl-undecaprenol N-acetylglucosamine transferase (UAGPT3), EC 2.4.1.227
   UDP-N-acetyl-D-glucosamine + Undecaprenyl-diphospho-N-acetylmuramoyl-L-alanyl-D-glutamyl-meso-2,6-diaminopimeloyl-D-alanyl-D-alanine => H+ + Undecaprenyl-diphospho-N-acetylmuramoyl-(N-acetylglucosamine)-L-ala-D-glu-meso-2,6-diaminopimeloyl-D-ala-D-ala + UDP C9H11N2O12P2  (cytosol)
   Genes: PP_1337

24. UDP-N-acetylglucosamine:undecaprenylphosphate N-acetylglucosamine -1-phosphate transferase (ACGAMT)
   UDP-N-acetyl-D-glucosamine + Undecaprenyl phosphate => UMP C9H11N2O9P + Undecaprenyl diphospho N-acetyl-glucosamine  (cytosol)
   Genes: PP_1804

25. UTP-glucose-1-phosphate uridylyltransferase (irreversible) (GALUi), EC 2.7.7.64, 2.7.7.9
   D-Glucose 1-phosphate + H+ + UTP C9H11N2O15P3 => Diphosphate + UDPglucose  (cytosol)
   Genes: PP_3821

26. Glutamine-fructose-6-phosphate transaminase (GF6PTA), EC 2.6.1.16
   D-Fructose 6-phosphate + L-Glutamine => D-Glucosamine 6-phosphate + L-Glutamate  (cytosol)
   Genes: PP_5409

27. Phosphoglucosamine mutase (PGAMT), EC 5.4.2.10
   D-Glucosamine 1-phosphate <=> D-Glucosamine 6-phosphate  (cytosol)
   Genes: PP_4716 or PP_5288

28. Glutamate racemase (GLUR), EC 5.1.1.3
   D-Glutamate <=> L-Glutamate  (cytosol)
   Genes: PP_0736

29. Mannose-1-phosphate guanylyltransferase (GDP) (MAN1PT2), EC 2.7.7.22
   GDP C10H12N5O11P2 + H+ + D-Mannose 1-phosphate => GDP-D-mannose + Phosphate  (cytosol)
   Genes: PP_1277 or PP_1776

30. Myo-inositol 1-phosphatase (MI1PP), EC 3.1.3.25
   H2O + 1D-myo-Inositol 1-phosphate => Myo-Inositol + Phosphate  (cytosol)
   Genes: PP_0838

31. DTDP-4-dehydrorhamnose 3,5-epimerase (TDPDRE), EC 5.1.3.13
   DTDP-4-dehydro-6-deoxy-D-glucose => DTDP-4-dehydro-6-deoxy-L-mannose  (cytosol)
   Genes: PP_0265 or PP_1782

32. DTDP-4-dehydrorhamnose reductase (TDPDRR), EC 1.1.1.133
   DTDP-4-dehydro-6-deoxy-L-mannose + H+ + NADPH => DTDP-L-rhamnose + NADP+  (cytosol)
   Genes: PP_0500 or PP_1784

33. Undecaprenyl-diphosphatase (UDCPDP)
   H2O + Undecaprenyl diphosphate => H+ + Phosphate + Undecaprenyl phosphate  (cytosol)
   Genes: PP_2862

34. Undecaprenyl-diphosphatase (periplasm) (UDCPDPpp)
   H2O + Undecaprenyl diphosphate => H+ + Phosphate + Undecaprenyl phosphate  (periplasm)
   Genes: PP_2862

35. D-alanine-D-alanine ligase (reversible) (ALAALAr), EC 6.3.2.4
   2 D-Alanine + ATP C10H12N5O13P3 <=> ADP C10H12N5O10P2 + D-Alanyl-D-alanine + H+ + Phosphate  (cytosol)
   Genes: PP_1339 or PP_4346

36. 3-oxoacyl-[acyl-carrier-protein] reductase (n-C4:0) (3OAR40), EC 1.1.1.100
   Acetoacetyl-ACP + H+ + NADPH <=> (3R)-3-Hydroxyacyl-[acyl-carrier protein] + NADP+  (cytosol)
   Genes: PP_1914

37. 3-hydroxyacyl-[acyl-carrier-protein] dehydratase (n-C4:0) (3HAD40), EC 4.2.1.58
   (3R)-3-Hydroxyacyl-[acyl-carrier protein] => But-2-enoyl-[acyl-carrier protein] + H2O  (cytosol)
   Genes: PP_1602 or PP_4174

38. Enoyl-[acyl-carrier-protein] reductase (NADPH) (n-C4:0) (EAR40y), EC 2.3.1.86
   But-2-enoyl-[acyl-carrier protein] + H+ + NADPH => Butyryl-ACP (n-C4:0ACP) + NADP+  (cytosol)

39. 3-oxoacyl-[acyl-carrier-protein] synthase (n-C6:0) (3OAS60), EC 2.3.1.86
   Butyryl-ACP (n-C4:0ACP) + H+ + Malonyl-[acyl-carrier protein] => 3-Oxohexanoyl-[acyl-carrier protein] + Acyl carrier protein + CO2  (cytosol)
   Genes: PP_1916 or PP_3303 or PP_4175

40. 3-oxoacyl-[acyl-carrier-protein] reductase (n-C6:0) (3OAR60), EC 1.1.1.100, 2.3.1.-, 2.3.1.85
   3-Oxohexanoyl-[acyl-carrier protein] + H+ + NADPH <=> (R)-3-Hydroxyhexanoyl-[acyl-carrier protein] + NADP+  (cytosol)
   Genes: PP_1914

41. 3-hydroxyacyl-[acyl-carrier-protein] dehydratase (n-C6:0) (3HAD60), EC 2.3.1.-, 2.3.1.85, 2.3.1.86
   (R)-3-Hydroxyhexanoyl-[acyl-carrier protein] => H2O + Trans-Hex-2-enoyl-[acyl-carrier protein]  (cytosol)
   Genes: PP_1602 or PP_4174

42. Enoyl-[acyl-carrier-protein] reductase (NADPH) (n-C6:0) (EAR60y), EC 2.3.1.86
   H+ + NADPH + Trans-Hex-2-enoyl-[acyl-carrier protein] => Hexanoyl-ACP (n-C6:0ACP) + NADP+  (cytosol)

43. 3-oxoacyl-[acyl-carrier-protein] synthase (n-C8:0) (3OAS80), EC 2.3.1.86
   H+ + Hexanoyl-ACP (n-C6:0ACP) + Malonyl-[acyl-carrier protein] => 3-Oxooctanoyl-[acyl-carrier protein] + Acyl carrier protein + CO2  (cytosol)
   Genes: PP_1916 or PP_3303 or PP_4175

44. 3-oxoacyl-[acyl-carrier-protein] reductase (n-C8:0) (3OAR80), EC 1.1.1.100, 2.3.1.-, 2.3.1.85
   3-Oxooctanoyl-[acyl-carrier protein] + H+ + NADPH <=> (R)-3-Hydroxyoctanoyl-[acyl-carrier protein] + NADP+  (cytosol)
   Genes: PP_1914

45. 3-hydroxyacyl-[acyl-carrier-protein] dehydratase (n-C8:0) (3HAD80), EC 2.3.1.-, 2.3.1.85, 2.3.1.86
   (R)-3-Hydroxyoctanoyl-[acyl-carrier protein] => H2O + Trans-Oct-2-enoyl-[acyl-carrier protein]  (cytosol)
   Genes: PP_1602 or PP_4174

46. Enoyl-[acyl-carrier-protein] reductase (NADPH) (n-C8:0) (EAR80y), EC 2.3.1.86
   H+ + NADPH + Trans-Oct-2-enoyl-[acyl-carrier protein] => NADP+ + Octanoyl-ACP (n-C8:0ACP)  (cytosol)

47. Fatty-acyl-ACP hydrolase (FA80ACPHi), EC 3.1.2.21
   H2O + Octanoyl-ACP (n-C8:0ACP) => Acyl carrier protein + H+ + Octanoate (n-C8:0)  (cytosol)
   Genes: PP_0922

48. 3-oxoacyl-[acyl-carrier-protein] synthase (n-C10:0) (3OAS100), EC 2.3.1.86
   H+ + Malonyl-[acyl-carrier protein] + Octanoyl-ACP (n-C8:0ACP) => 3-Oxodecanoyl-[acyl-carrier protein] + Acyl carrier protein + CO2  (cytosol)
   Genes: PP_1916 or PP_3303 or PP_4175

49. 3-oxoacyl-[acyl-carrier-protein] reductase (n-C10:0) (3OAR100), EC 1.1.1.100, 2.3.1.-, 2.3.1.85
   3-Oxodecanoyl-[acyl-carrier protein] + H+ + NADPH <=> (R)-3-Hydroxydecanoyl-[acyl-carrier protein] + NADP+  (cytosol)
   Genes: PP_1914

50. 3-hydroxyacyl-[acyl-carrier-protein] dehydratase (n-C10:0) (3HAD100), EC 2.3.1.-, 2.3.1.85, 2.3.1.86
   (R)-3-Hydroxydecanoyl-[acyl-carrier protein] => H2O + Trans-Dec-2-enoyl-[acyl-carrier protein]  (cytosol)
   Genes: PP_1602 or PP_4174

51. Trans-2-decenoyl-ACP isomerase (T2DECAI)
   Trans-Dec-2-enoyl-[acyl-carrier protein] <=> Cis-dec-3-enoyl-[acyl-carrier protein] (n-C10:1)  (cytosol)
   Genes: PP_4174

52. 3-oxoacyl-[acyl-carrier-protein] synthase (n-C12:1) (3OAS121), EC 2.3.1.41
   Cis-dec-3-enoyl-[acyl-carrier protein] (n-C10:1) + H+ + Malonyl-[acyl-carrier protein] => 3-oxo-cis-dodec-5-enoyl-[acyl-carrier protein] + Acyl carrier protein + CO2  (cytosol)
   Genes: PP_4175

53. 3-oxoacyl-[acyl-carrier-protein] reductase (n-C12:1) (3OAR121), EC 1.1.1.100
   3-oxo-cis-dodec-5-enoyl-[acyl-carrier protein] + H+ + NADPH => (R)-3-hydroxy-cis-dodec-5-enoyl-[acyl-carrier protein] + NADP+  (cytosol)
   Genes: PP_1914

54. 3-hydroxyacyl-[acyl-carrier-protein] dehydratase (n-C12:1) (3HAD121), EC 4.2.1.61
   (R)-3-hydroxy-cis-dodec-5-enoyl-[acyl-carrier protein] => H2O + Trans-3-cis-5-dodecenoyl-[acyl-carrier protein]  (cytosol)
   Genes: PP_1602 or PP_4174

55. Enoyl-[acyl-carrier-protein] reductase (NADPH) (n-C12:1) (EAR121y), EC 1.3.1.10
   H+ + NADPH + Trans-3-cis-5-dodecenoyl-[acyl-carrier protein] => Cis-dodec-5-enoyl-[acyl-carrier protein] (n-C12:1) + NADP+  (cytosol)

56. 3-oxoacyl-[acyl-carrier-protein] synthase (n-C14:1) (3OAS141), EC 2.3.1.41
   Cis-dodec-5-enoyl-[acyl-carrier protein] (n-C12:1) + H+ + Malonyl-[acyl-carrier protein] => 3-oxo-cis-myristol-7-eoyl-[acyl-carrier protein] + Acyl carrier protein + CO2  (cytosol)
   Genes: PP_4175

57. 3-oxoacyl-[acyl-carrier-protein] reductase (n-C14:1) (3OAR141), EC 1.1.1.100
   3-oxo-cis-myristol-7-eoyl-[acyl-carrier protein] + H+ + NADPH => (R)-3-hydroxy-cis-myristol-7-eoyl-[acyl-carrier protein] + NADP+  (cytosol)
   Genes: PP_1914

58. 3-hydroxyacyl-[acyl-carrier-protein] dehydratase (n-C14:1) (3HAD141), EC 4.2.1.61
   (R)-3-hydroxy-cis-myristol-7-eoyl-[acyl-carrier protein] => H2O + Trans-3-cis-7-myristoleoyl-[acyl-carrier protein]  (cytosol)
   Genes: PP_1602 or PP_4174

59. Enoyl-[acyl-carrier-protein] reductase (NADPH) (n-C14:1) (EAR141y), EC 1.3.1.10
   H+ + NADPH + Trans-3-cis-7-myristoleoyl-[acyl-carrier protein] => NADP+ + Cis-tetradec-7-enoyl-[acyl-carrier protein] (n-C14:1)  (cytosol)

60. Fatty-acyl-ACP hydrolase (FA141ACPHi), EC 3.1.2.14
   H2O + Cis-tetradec-7-enoyl-[acyl-carrier protein] (n-C14:1) => Acyl carrier protein + H+ + Tetradecenoate (n-C14:1)  (cytosol)
   Genes: PP_0922

61. 3-oxoacyl-[acyl-carrier-protein] synthase (n-C16:1) (3OAS161), EC 2.3.1.41
   H+ + Malonyl-[acyl-carrier protein] + Cis-tetradec-7-enoyl-[acyl-carrier protein] (n-C14:1) => 3-oxo-cis-palm-9-eoyl-[acyl-carrier protein] + Acyl carrier protein + CO2  (cytosol)
   Genes: PP_4175

62. 3-oxoacyl-[acyl-carrier-protein] reductase (n-C16:1) (3OAR161), EC 1.1.1.100
   3-oxo-cis-palm-9-eoyl-[acyl-carrier protein] + H+ + NADPH => (R)-3-hydroxy-cis-palm-9-eoyl-[acyl-carrier protein] + NADP+  (cytosol)
   Genes: PP_1914

63. 3-hydroxyacyl-[acyl-carrier-protein] dehydratase (n-C16:1) (3HAD161), EC 4.2.1.61
   (R)-3-hydroxy-cis-palm-9-eoyl-[acyl-carrier protein] => H2O + Trans-3-cis-9-palmitoleoyl-[acyl-carrier protein]  (cytosol)
   Genes: PP_1602 or PP_4174

64. Enoyl-[acyl-carrier-protein] reductase (NADPH) (n-C16:1) (EAR161y), EC 1.3.1.10
   H+ + NADPH + Trans-3-cis-9-palmitoleoyl-[acyl-carrier protein] => Cis-hexadec-9-enoyl-[acyl-carrier protein] (n-C16:1) + NADP+  (cytosol)

65. Fatty-acyl-ACP hydrolase (FA161ACPHi), EC 3.1.2.14
   H2O + Cis-hexadec-9-enoyl-[acyl-carrier protein] (n-C16:1) => Acyl carrier protein + H+ + Hexadecenoate (n-C16:1)  (cytosol)
   Genes: PP_0922

66. 3-oxoacyl-[acyl-carrier-protein] synthase (n-C18:1) (3OAS181), EC 2.3.1.179
   H+ + Cis-hexadec-9-enoyl-[acyl-carrier protein] (n-C16:1) + Malonyl-[acyl-carrier protein] => 3-oxo-cis-vacc-11-enoyl-[acyl-carrier protein] + Acyl carrier protein + CO2  (cytosol)
   Genes: PP_4175

67. 3-oxoacyl-[acyl-carrier-protein] reductase (n-C18:1) (3OAR181), EC 1.1.1.100
   3-oxo-cis-vacc-11-enoyl-[acyl-carrier protein] + H+ + NADPH => (R)-3-hydroxy-cis-vacc-11-enoyl-[acyl-carrier protein] + NADP+  (cytosol)
   Genes: PP_1914

68. 3-hydroxyacyl-[acyl-carrier-protein] dehydratase (n-C18:1) (3HAD181), EC 4.2.1.61
   (R)-3-hydroxy-cis-vacc-11-enoyl-[acyl-carrier protein] => H2O + Trans-3-cis-11-vacceoyl-[acyl-carrier protein]  (cytosol)
   Genes: PP_1602 or PP_4174

69. Enoyl-[acyl-carrier-protein] reductase (NADPH) (n-C18:1) (EAR181y), EC 1.3.1.10
   H+ + NADPH + Trans-3-cis-11-vacceoyl-[acyl-carrier protein] => NADP+ + Cis-octadec-11-enoyl-[acyl-carrier protein] (n-C18:1)  (cytosol)

70. Enoyl-[acyl-carrier-protein] reductase (NADPH) (n-C10:0) (EAR100y), EC 2.3.1.86
   H+ + NADPH + Trans-Dec-2-enoyl-[acyl-carrier protein] => Decanoyl-ACP (n-C10:0ACP) + NADP+  (cytosol)

71. Fatty-acyl-ACP hydrolase (FA100ACPHi), EC 3.1.2.21
   Decanoyl-ACP (n-C10:0ACP) + H2O => Acyl carrier protein + Decanoate (n-C10:0) + H+  (cytosol)
   Genes: PP_0922

72. 3-oxoacyl-[acyl-carrier-protein] synthase (n-C12:0) (3OAS120), EC 2.3.1.86
   Decanoyl-ACP (n-C10:0ACP) + H+ + Malonyl-[acyl-carrier protein] => 3-Oxododecanoyl-[acyl-carrier protein] + Acyl carrier protein + CO2  (cytosol)
   Genes: PP_1916 or PP_3303 or PP_4175

73. 3-oxoacyl-[acyl-carrier-protein] reductase (n-C12:0) (3OAR120), EC 1.1.1.100, 2.3.1.-, 2.3.1.85
   3-Oxododecanoyl-[acyl-carrier protein] + H+ + NADPH <=> (R)-3-Hydroxydodecanoyl-[acyl-carrier protein] + NADP+  (cytosol)
   Genes: PP_1914

74. 3-hydroxyacyl-[acyl-carrier-protein] dehydratase (n-C12:0) (3HAD120), EC 2.3.1.-, 2.3.1.85, 2.3.1.86
   (R)-3-Hydroxydodecanoyl-[acyl-carrier protein] => H2O + Trans-Dodec-2-enoyl-[acyl-carrier protein]  (cytosol)
   Genes: PP_1602 or PP_4174

75. Enoyl-[acyl-carrier-protein] reductase (NADPH) (n-C12:0) (EAR120y), EC 2.3.1.86
   H+ + NADPH + Trans-Dodec-2-enoyl-[acyl-carrier protein] => Dodecanoyl-ACP (n-C12:0ACP) + NADP+  (cytosol)

76. Fatty-acyl-ACP hydrolase (FA120ACPHi), EC 3.1.2.21
   Dodecanoyl-ACP (n-C12:0ACP) + H2O => Acyl carrier protein + Dodecanoate (n-C12:0) + H+  (cytosol)
   Genes: PP_0922

77. 3-oxoacyl-[acyl-carrier-protein] synthase (n-C14:0) (3OAS140), EC 2.3.1.86
   Dodecanoyl-ACP (n-C12:0ACP) + H+ + Malonyl-[acyl-carrier protein] => 3-Oxotetradecanoyl-[acyl-carrier protein] + Acyl carrier protein + CO2  (cytosol)
   Genes: PP_1916 or PP_3303 or PP_4175

78. 3-oxoacyl-[acyl-carrier-protein] reductase (n-C14:0) (3OAR140), EC 1.1.1.100, 2.3.1.-, 2.3.1.85
   3-Oxotetradecanoyl-[acyl-carrier protein] + H+ + NADPH <=> (R)-3-Hydroxytetradecanoyl-[acyl-carrier protein] + NADP+  (cytosol)
   Genes: PP_1914

79. 3-hydroxyacyl-[acyl-carrier-protein] dehydratase (n-C14:0) (3HAD140), EC 2.3.1.-, 2.3.1.85, 2.3.1.86
   (R)-3-Hydroxytetradecanoyl-[acyl-carrier protein] => H2O + Trans-Tetradec-2-enoyl-[acyl-carrier protein]  (cytosol)
   Genes: PP_1602 or PP_4174

80. Enoyl-[acyl-carrier-protein] reductase (NADPH) (n-C14:0) (EAR140y), EC 2.3.1.86
   H+ + NADPH + Trans-Tetradec-2-enoyl-[acyl-carrier protein] => Myristoyl-ACP (n-C14:0ACP) + NADP+  (cytosol)

81. Fatty-acyl-ACP hydrolase (FA140ACPHi), EC 3.1.2.14
   H2O + Myristoyl-ACP (n-C14:0ACP) => Acyl carrier protein + H+ + Tetradecanoate (n-C14:0)  (cytosol)
   Genes: PP_0922

82. 3-oxoacyl-[acyl-carrier-protein] synthase (n-C16:0) (3OAS160), EC 2.3.1.86
   H+ + Malonyl-[acyl-carrier protein] + Myristoyl-ACP (n-C14:0ACP) => 3-Oxohexadecanoyl-[acyl-carrier protein] + Acyl carrier protein + CO2  (cytosol)
   Genes: PP_1916 or PP_3303 or PP_4175

83. 3-oxoacyl-[acyl-carrier-protein] reductase (n-C16:0) (3OAR160), EC 1.1.1.100, 2.3.1.-, 2.3.1.85
   3-Oxohexadecanoyl-[acyl-carrier protein] + H+ + NADPH <=> R-3-hydroxypalmitoyl-[acyl-carrier protein] + NADP+  (cytosol)
   Genes: PP_1914

84. 3-hydroxyacyl-[acyl-carrier-protein] dehydratase (n-C16:0) (3HAD160), EC 2.3.1.-, 2.3.1.85, 2.3.1.86
   R-3-hydroxypalmitoyl-[acyl-carrier protein] => H2O + Trans-Hexadec-2-enoyl-[acyl-carrier protein]  (cytosol)
   Genes: PP_1602 or PP_4174

85. Enoyl-[acyl-carrier-protein] reductase (NADPH) (n-C16:0) (EAR160y), EC 1.3.1.10
   H+ + NADPH + Trans-Hexadec-2-enoyl-[acyl-carrier protein] => NADP+ + Palmitoyl-ACP (n-C16:0ACP)  (cytosol)

86. Fatty-acyl-ACP hydrolase (FA160ACPHi), EC 3.1.2.14
   H2O + Palmitoyl-ACP (n-C16:0ACP) => Acyl carrier protein + H+ + Hexadecanoate (n-C16:0)  (cytosol)
   Genes: PP_0922

87. 3-oxoacyl-[acyl-carrier-protein] synthase (n-C18:0) (3OAS180), EC 2.3.1.41
   H+ + Malonyl-[acyl-carrier protein] + Palmitoyl-ACP (n-C16:0ACP) => 3-Oxooctadecanoyl-[acyl-carrier protein] + Acyl carrier protein + CO2  (cytosol)
   Genes: PP_4175

88. 3-oxoacyl-[acyl-carrier-protein] reductase (n-C18:0) (3OAR180), EC 1.1.1.100
   3-Oxooctadecanoyl-[acyl-carrier protein] + H+ + NADPH <=> (R)-3-Hydroxyoctadecanoyl-[acyl-carrier protein] + NADP+  (cytosol)
   Genes: PP_1914

89. 3-hydroxyacyl-[acyl-carrier-protein] dehydratase (n-C18:0) (3HAD180), EC 2.3.1.-, 4.2.1.-, 4.2.1.61
   (R)-3-Hydroxyoctadecanoyl-[acyl-carrier protein] => H2O + Trans-octadec-2-enoyl-[acyl-carrier protein]  (cytosol)
   Genes: PP_1602 or PP_4174

90. Enoyl-[acyl-carrier-protein] reductase (NADPH) (n-C18:0) (EAR180y), EC 1.3.1.10
   H+ + NADPH + Trans-octadec-2-enoyl-[acyl-carrier protein] => NADP+ + Octadecanoyl-ACP (n-C18:0ACP)  (cytosol)

Genes: PP_1602, PP_4174, PP_0542, PP_0543, PP_0922, PP_0418, PP_4762, PP_2213, PP_4549, PP_4550, PP_5411, PP_3821, PP_5409, PP_0736, PP_1277, PP_1776, PP_0838, PP_1334, PP_4716, PP_5288, PP_0265, PP_1782, PP_0500, PP_1784, PP_1332, PP_1811, PP_0964, PP_1337, PP_1335, PP_0547, PP_1338, PP_1904, PP_3745, PP_2862, PP_1333, PP_1804, PP_1339, PP_4346, PP_1914, PP_1916, PP_3303, PP_4175